# Cardiolipin Biosynthesis CL(13:0/a-13:0/i-13:0/i-17:0) (SMP0196292)

Organism: Homo sapiens
Category: Metabolite Pathway / Metabolic

## Description
Cardiolipin (CL) is an important component of the inner mitochondrial membrane where it constitutes about 20% of the total lipid composition. It is essential for the optimal function of numerous enzymes that are involved in mitochondrial energy metabolism (Wikipedia). Cardiolipin biosynthesis occurs mainly in the mitochondria, but there also exists an alternative synthesis route for CDP-diacylglycerol that takes place in the endoplasmic reticulum. This second route may supplement this pathway. All membrane-localized enzymes are coloured dark green in the image. First, dihydroxyacetone phosphate (or glycerone phosphate) from glycolysis is used by the cytosolic enzyme glycerol-3-phosphate dehydrogenase [NAD(+)] to synthesize sn-glycerol 3-phosphate. Second, the mitochondrial outer membrane enzyme glycerol-3-phosphate acyltransferase esterifies an acyl-group to the sn-1 position of sn-glycerol 3-phosphate to form 1-acyl-sn-glycerol 3-phosphate (lysophosphatidic acid or LPA). Third, the enzyme 1-acyl-sn-glycerol-3-phosphate acyltransferase converts LPA into phosphatidic acid (PA or 1,2-diacyl-sn-glycerol 3-phosphate) by esterifying an acyl-group to the sn-2 position of the glycerol backbone. PA is then transferred to the inner mitochondrial membrane to continue cardiolipin synthesis. Fourth, magnesium-dependent phosphatidate cytidylyltransferase catalyzes the conversion of PA into CDP-diacylglycerol. Fifth, CDP-diacylglycerol--glycerol-3-phosphate 3-phosphatidyltransferase synthesizes phosphatidylglycerophosphate (PGP). Sixth, phosphatidylglycerophosphatase and protein-tyrosine phosphatase dephosphorylates PGP to form phosphatidylglycerol (PG). Last, cardiolipin synthase catalyzes the synthesis of cardiolipin by transferring a phosphatidyl group from a second CDP-diacylglycerol to PG. It requires a divalent metal cation cofactor.

## Proteins
Glycerol-3-phosphate dehydrogenase [NAD(+)], cytoplasmic (GPD1, P21695); 1-Acyl-sn-glycerol-3-phosphate acyltransferase epsilon (AGPAT5, Q9NUQ2); Phosphatidate cytidylyltransferase 2 (CDS2, O95674); CDP-diacylglycerol--glycerol-3-phosphate 3-phosphatidyltransferase, mitochondrial (PGS1, Q32NB8); Phosphatidylglycerophosphatase and protein-tyrosine phosphatase 1 (PTPMT1, Q8WUK0); Cardiolipin synthase (CRLS1, Q9UJA2); Glycerol-3-phosphate acyltransferase

## Genes in the diagram
GPAM

## Metabolites
Anteisotridecanoyl-CoA; CDP-DG(i-13:0/i-17:0); Coenzyme A; Cytidine monophosphate; Cytidine triphosphate; Dihydroxyacetone phosphate; Glycerol 3-phosphate; Hydrogen Ion; NAD; NADH; PG(16:0/16:0); Phosphate; Pyrophosphate; Tridecanoyl-CoA; Water

## Reactions among these elements
1. Dihydroxyacetone phosphate + NADH => Glycerol 3-phosphate + NAD; catalysed by Glycerol-3-phosphate dehydrogenase [NAD(+)], cytoplasmic (GPD1)

## References
PMID 16678169, PMID 21173190, PMID 22409430, PMID 18238778, PMID 16460752, PMID 24549054, PMID 7772607, PMID 14702039, PMID 17974005